sucrose degradation IV (sucrose phosphorylase) in Hyphomicrobium nitrativorans
Subsystem of Hyphomicrobium-nitrativorans (paromita98/RECONSTRUCTION-OF-GENOME-SCALE-METABOLIC-MODEL), a genome-scale metabolic model of Hyphomicrobium nitrativorans. It holds 12 reactions and 1 gene.

1. ATP:D-fructose 6-phosphotransferase (rxn00547_c0), EC 2.7.1.4
   ATP + D-Fructose → H+ + ADP + D-fructose-6-phosphate  (cytosol)
   Genes: NC_022997_1_2110742_2109855

2. D-glucose-6-phosphate aldose-ketose-isomerase (rxn00558_c0), EC 5.3.1.9
   D-glucose-6-phosphate ⇌ D-fructose-6-phosphate  (cytosol)

3. beta-D-Glucose 6-phosphate ketol-isomerase (rxn02380_c0), EC 5.3.1.9
   beta-D-Glucose 6-phosphate ⇌ D-fructose-6-phosphate  (cytosol)

4. alpha-D-Glucose 1-phosphate 1,6-phosphomutase (rxn00704_c0), EC 5.4.2.2, 2.7.5.1
   Glucose-1-phosphate ⇌ D-glucose-6-phosphate  (cytosol)

5. alpha-D-Glucose 6-phosphate ketol-isomerase (rxn01977_c0), EC 5.3.1.9
   D-glucose-6-phosphate ⇌ beta-D-Glucose 6-phosphate  (cytosol)

6. alpha-D-glucose 1,6-phosphomutase (rxn12204_c0), EC 5.4.2.2, 2.7.5.1
   Glucose-1-phosphate ⇌ beta-D-Glucose 6-phosphate  (cytosol)

7. D-Ribose 1,5-phosphomutase (rxn00778_c0), EC 5.4.2.2, 2.7.5.1
   Ribose 1-phosphate ⇌ ribose-5-phosphate  (cytosol)

8. alpha-D-Hexose 1-phosphate 1,6-phosphomutase (rxn02379_c0), EC 5.4.2.2, 2.7.5.1
   alpha-D-Hexose 1-phosphate ⇌ alpha-D-Hexose 6-phosphate  (cytosol)

9. ATP:D-fructose 6-phosphotransferase (rxn15081_c0), EC 2.7.1.4
   ATP + D-Fructose → H+ + ADP + 6-O-phosphonato-beta-D-fructofuranose  (cytosol)
   Genes: NC_022997_1_2110742_2109855

10. alpha-D-Glucose 6-phosphate ketol-isomerase (rxn15364_c0), EC 5.3.1.9
   6-O-phosphonato-alpha-D-glucopyranose ⇌ 6-O-phosphonato-beta-D-fructofuranose  (cytosol)

11. D-Ribose 1,5-phosphomutase (rxn15115_c0), EC 5.4.2.2, 2.7.5.1
   Ribose 1-phosphate ⇌ alpha-D-Ribose 5-phosphate  (cytosol)

12. ATP:D-fructose 6-phosphotransferase (rxn15435_c0), EC 2.7.1.4
   ATP + FRUCTOSE → H+ + ADP + 6-O-phosphonato-beta-D-fructofuranose  (cytosol)
   Genes: NC_022997_1_2110742_2109855